Pathway: Amino sugar and nucleotide sugar metabolism - Pseudomonas sp. Stari2
KEGG pathway psdt00520
Organism: Pseudomonas sp. Stari2 (Prokaryotes > Bacteria > other Gammaproteobacteria > Pseudomonas)
Projected from a reference pathway through KEGG orthologs, so not all of it need apply to this organism.
Only part of this genome's gene assignments is listed here.
Class: Metabolism > Glycan biosynthesis and metabolism

UDP-MurNAc biosynthesis, Fru-6P => UDP-MurNAc (module M00995, complete in this genome):
1. D-Fructose 6-phosphate => D-Glucosamine 6-phosphate. L-Glutamine + D-Fructose 6-phosphate <=> L-Glutamate + D-Glucosamine 6-phosphate (R00768, EC 2.6.1.16). Catalysed by glutamine---fructose-6-phosphate transaminase (isomerizing): glmS (NH234_00865), NH234_06045.
2. D-Glucosamine 6-phosphate <=> alpha-D-Glucosamine 1-phosphate. alpha-D-Glucosamine 1-phosphate <=> D-Glucosamine 6-phosphate (R02060, EC 5.4.2.10). Catalysed by phosphoglucosamine mutase: glmM (NH234_04800).
3. alpha-D-Glucosamine 1-phosphate => N-Acetyl-alpha-D-glucosamine 1-phosphate. Acetyl-CoA + alpha-D-Glucosamine 1-phosphate <=> CoA + N-Acetyl-alpha-D-glucosamine 1-phosphate (R05332, EC 2.3.1.157). Catalysed by bifunctional UDP-N-acetylglucosamine pyrophosphorylase / glucosamine-1-phosphate N-acetyltransferase: glmU (NH234_00875).
4. N-Acetyl-alpha-D-glucosamine 1-phosphate => UDP-N-acetyl-alpha-D-glucosamine. UTP + N-Acetyl-alpha-D-glucosamine 1-phosphate <=> Diphosphate + UDP-N-acetyl-alpha-D-glucosamine (R00416, EC 2.7.7.23). Catalysed by bifunctional UDP-N-acetylglucosamine pyrophosphorylase / glucosamine-1-phosphate N-acetyltransferase: glmU.
5. UDP-N-acetyl-alpha-D-glucosamine => UDP-N-acetyl-3-(1-carboxyvinyl)-D-glucosamine. Phosphoenolpyruvate + UDP-N-acetyl-alpha-D-glucosamine <=> UDP-N-acetyl-3-(1-carboxyvinyl)-D-glucosamine + Orthophosphate (R00660, EC 2.5.1.7). Catalysed by UDP-N-acetylglucosamine 1-carboxyvinyltransferase: murA (NH234_05385).
6. UDP-N-acetyl-3-(1-carboxyvinyl)-D-glucosamine => UDP-N-acetylmuramate. UDP-N-acetylmuramate + NAD+ <=> UDP-N-acetyl-3-(1-carboxyvinyl)-D-glucosamine + NADH + H+ (R03191, EC 1.3.1.98). Catalysed by UDP-N-acetylmuramate dehydrogenase: murB (NH234_22075). Alternatively: UDP-N-acetylmuramate + NADP+ <=> UDP-N-acetyl-3-(1-carboxyvinyl)-D-glucosamine + NADPH + H+ (R03192, EC 1.3.1.98). Catalysed by UDP-N-acetylmuramate dehydrogenase: murB.

UDP-Glc biosynthesis, Glc => UDP-Glc (module M00549, complete in this genome):
1. alpha-D-Glucose => alpha-D-Glucose 6-phosphate. ATP + alpha-D-Glucose <=> ADP + alpha-D-Glucose 6-phosphate (R01786, EC 2.7.1.2). Catalysed by glucokinase: NH234_23100.
2. alpha-D-Glucose 6-phosphate <=> D-Glucose 1-phosphate. D-Glucose 1-phosphate <=> alpha-D-Glucose 6-phosphate (R00959, EC 5.4.2.2). Catalysed by phosphoglucomutase: pgm (NH234_15590); phosphomannomutase / phosphoglucomutase: NH234_21565.
3. D-Glucose 1-phosphate <=> UDP-glucose. UTP + D-Glucose 1-phosphate <=> Diphosphate + UDP-glucose (R00289, EC 2.7.7.9). Catalysed by UTP--glucose-1-phosphate uridylyltransferase: galU (NH234_14395), galU (NH234_20300).

GDP-Man biosynthesis, Fru-6P => GDP-Man (module M01000, complete in this genome):
1. D-Fructose 6-phosphate <=> D-Mannose 6-phosphate. D-Mannose 6-phosphate <=> D-Fructose 6-phosphate (R00772, EC 5.3.1.8). Catalysed by mannose-1-phosphate guanylyltransferase / mannose-6-phosphate isomerase: NH234_05775, NH234_21570.
2. D-Mannose 6-phosphate <=> D-Mannose 1-phosphate (R01818, EC 5.4.2.8). Catalysed by phosphomannomutase / phosphoglucomutase: NH234_21565.
3. D-Mannose 1-phosphate <=> GDP-mannose. GTP + D-Mannose 1-phosphate <=> Diphosphate + GDP-mannose (R00885, EC 2.7.7.13). Catalysed by mannose-1-phosphate guanylyltransferase / mannose-6-phosphate isomerase: NH234_05775, NH234_21570.

UDP-GlcA/GalA biosynthesis, UDP-Glc => UDP-GlcA => UDP-GalA (module M00999, complete in this genome):
1. UDP-glucose => UDP-glucuronate. UDP-glucose + H2O + 2 NAD+ <=> UDP-glucuronate + 2 NADH + 2 H+ (R00286, EC 1.1.1.22). Catalysed by UDPglucose 6-dehydrogenase: NH234_11905, NH234_14765.
2. UDP-glucuronate <=> UDP-D-galacturonate (R01385, EC 5.1.3.6). Catalysed by UDP-glucuronate 4-epimerase: NH234_11900.

Further reactions:
  N-Acetylmuramic acid 6-phosphate => N-Acetylmuramate. N-Acetylmuramic acid 6-phosphate + H2O <=> N-Acetylmuramate + Orthophosphate (R11785, EC 3.1.3.105). Catalysed by N-acetyl-D-muramate 6-phosphate phosphatase: mupP (NH234_21655).
  UDP-glucose <=> UDP-alpha-D-galactose (R00291, EC 5.1.3.2). Catalysed by UDP-glucose 4-epimerase: NH234_26540.
  UDP-N-acetyl-alpha-D-glucosamine <=> UDP-N-acetyl-D-mannosamine (R00420, EC 5.1.3.14). Catalysed by UDP-N-acetylglucosamine 2-epimerase (non-hydrolysing): wecB (NH234_14120).
  N-Acetyl-D-glucosamine 6-phosphate => D-Glucosamine 6-phosphate. N-Acetyl-D-glucosamine 6-phosphate + H2O <=> D-Glucosamine 6-phosphate + Acetate (R02059, EC 3.5.1.25). Catalysed by N-acetylglucosamine-6-phosphate deacetylase: nagA (NH234_06050).
  N-Acetyl-D-glucosamine => N-Acetyl-D-glucosamine 6-phosphate. Protein N(pi)-phospho-L-histidine + N-Acetyl-D-glucosamine <=> Protein histidine + N-Acetyl-D-glucosamine 6-phosphate (R05199, EC 2.7.1.193). Catalysed by N-acetylglucosamine PTS system EIICBA or EIICB component: nagE (NH234_06035).
  Chitobiose => N-Acetyl-D-glucosamine. Chitobiose + H2O <=> 2 N-Acetyl-D-glucosamine (R00022, EC 3.2.1.52). Catalysed by beta-N-acetylhexosaminidase: nagZ (NH234_20470).
  alpha-D-Glucose 6-phosphate <=> beta-D-Fructose 6-phosphate (R02740, EC 5.3.1.9). Catalysed by glucose-6-phosphate isomerase: pgi (NH234_25410).
  alpha-D-Glucose 6-phosphate <=> D-Fructose 6-phosphate (R13199, EC 5.3.1.9). Catalysed by glucose-6-phosphate isomerase: pgi.
  D-Glucose 1-phosphate <=> CDP-glucose. CTP + D-Glucose 1-phosphate <=> Diphosphate + CDP-glucose (R00956, EC 2.7.7.33). Catalysed by glucose-1-phosphate cytidylyltransferase: rfbF (NH234_08890).
  D-Glucose 1-phosphate => dTDP-glucose. dTTP + D-Glucose 1-phosphate <=> Diphosphate + dTDP-glucose (R02328, EC 2.7.7.24). Catalysed by glucose-1-phosphate thymidylyltransferase: rfbA (NH234_04445), rfbA (NH234_21575).
  GDP-mannose => GDP-D-mannuronate. GDP-mannose + H2O + 2 NAD+ <=> GDP-D-mannuronate + 2 NADH + 2 H+ (R00880, EC 1.1.1.132). Catalysed by GDP-mannose 6-dehydrogenase: NH234_05830.
  D-Fructose => D-Fructose 6-phosphate. ATP + D-Fructose <=> ADP + D-Fructose 6-phosphate (R00760, EC 2.7.1.4). Catalysed by fructokinase: NH234_15750.

Modules complete in this genome:
  UDP-Glc biosynthesis, Glc => UDP-Glc (M00549)
  UDP-GlcNAc biosynthesis, prokaryotes, Fru-6P => UDP-GlcNAc (M00909)
  UDP-MurNAc biosynthesis, Fru-6P => UDP-MurNAc (M00995)
  UDP-GlcA/GalA biosynthesis, UDP-Glc => UDP-GlcA => UDP-GalA (M00999)
  UDP-MurNAc biosynthesis, anhMurNAc => UDP-MurNAc (M00996)
  GDP-Man biosynthesis, Fru-6P => GDP-Man (M01000)
